Terpenoid backbone biosynthesis in Escherichia coli 97 0003
Subsystem of AGORA2 Escherichia coli 97 0003, a genome-scale metabolic model of Escherichia coli 97 0003, version 2.01. It holds 20 reactions and 17 genes.

1. 1-deoxy-D-xylulose 5-phosphate synthase (DXPS), EC 4.1.3.37
   Glyceraldehyde 3-phosphate + H+ + Pyruvate -> CO2 + 1-deoxy-D-xylulose 5-phosphate  (cytosol)
   Genes: 1005416.3.690.peg

2. 1-deoxy-D-xylulose reductoisomerase, reversible (DXPRIr), EC 1.1.1.267
   1-deoxy-D-xylulose 5-phosphate + H+ + NADPH <-> 2-C-methyl-D-erythritol 4-phosphate + NADP+  (cytosol)
   Genes: EC970003_RS21985 or WP_001510853.1

3. 2-C-methyl-D-erythritol 4-phosphate cytidylyltransferase (MEPCT), EC 2.7.7.60
   2-C-methyl-D-erythritol 4-phosphate + CTP + H+ -> 4-(cytidine 5-diphospho)-2-C-methyl-D-erythritol + Diphosphate  (cytosol)
   Genes: EC970003_RS07730 or WP_000246158.1

4. 4-(cytidine 5-diphospho)-2-C-methyl-D-erythritol kinase (CDPMEK), EC 2.7.1.148
   4-(cytidine 5-diphospho)-2-C-methyl-D-erythritol + ATP -> 2-phospho-4-(cytidine 5-diphospho)-2-C-methyl-D-erythritol + ADP + H+  (cytosol)
   Genes: EC970003_RS15675

5. 2-C-methyl-D-erythritol 2,4-cyclodiphosphate synthase (MECDPS), EC 4.6.1.12
   2-phospho-4-(cytidine 5-diphospho)-2-C-methyl-D-erythritol -> 2-C-methyl-D-erythritol 2,4-cyclodiphosphate + CMP  (cytosol)
   Genes: WP_001219242.1 or EC970003_RS07735

6. 2C-methyl-D-erythritol 2,4 cyclodiphosphate dehydratase (MECDPDH2), EC 1.17.7.1
   2-C-methyl-D-erythritol 2,4-cyclodiphosphate + NADH -> 1-hydroxy-2-methyl-2-(E)-butenyl 4-diphosphate + H2O + NAD+  (cytosol)
   Genes: EC970003_RS08690

7. 1-hydroxy-2-methyl-2-(E)-butenyl 4-diphosphate reductase (dmpp) (DMPPS), EC 1.17.1.2
   1-hydroxy-2-methyl-2-(E)-butenyl 4-diphosphate + H+ + NADH -> Dimethylallyl diphosphate + H2O + NAD+  (cytosol)
   Genes: EC970003_RS22680 or WP_001166395.1

8. Dimethylallyl-diphosphate:aspulvinone-E dimethylallyltransferase (DMADPMAT)
   Aspulvinone E + 2 Dimethylallyl diphosphate <-> Aspulvinone H + 2 Diphosphate  (cytosol)
   Genes: EC970003_RS01130

9. 4-hydroxy-3-methylbut-2-enyl diphosphate reductase (NADP), reversible (DMPPS2r), EC 1.17.1.2
   1-hydroxy-2-methyl-2-(E)-butenyl 4-diphosphate + H+ + NADPH <-> Dimethylallyl diphosphate + H2O + NADP+  (cytosol)
   Genes: WP_001166395.1 or EC970003_RS22680

10. dimethylallyl-diphosphate:leachianone-G 2-dimethylallyltransferase (LCNGDMAT)
   Dimethylallyl diphosphate + Leachianone G <-> Diphosphate + Sophoraflavanone G  (cytosol)
   Genes: EC970003_RS00465

11. dimethylallyl-diphosphate:naringenin 8-dimethylallyltransferase (NGNDMAT)
   Dimethylallyl diphosphate + Naringenin <-> Flavaprenin + Diphosphate  (cytosol)
   Genes: EC970003_RS01895

12. 1-hydroxy-2-methyl-2-(E)-butenyl 4-diphosphate reductase (ipdp) (IPDPS), EC 1.17.1.2
   1-hydroxy-2-methyl-2-(E)-butenyl 4-diphosphate + H+ + NADH -> H2O + Isopentenyl diphosphate + NAD+  (cytosol)
   Genes: EC970003_RS22680 or WP_001166395.1

13. geranylgeranyltranstransferase (GGTT), EC 2.5.1.81
   2-trans,6-trans,10-trans-geranylgeranyl diphosphate(3-) + Isopentenyl diphosphate -> all-trans-Pentaprenyl diphosphate + Diphosphate  (cytosol)
   Genes: EC970003_RS05495 or WP_001047341.1

14. trans-pentaprenyltranstransferase (PPTT), EC 2.5.1.90
   Isopentenyl diphosphate + all-trans-Pentaprenyl diphosphate -> all-trans-Hexaprenyl diphosphate + Diphosphate  (cytosol)
   Genes: WP_001047341.1 or EC970003_RS05495

15. trans-hexaprenyltranstransferase (HEXTT), EC 2.5.1.30
   all-trans-Hexaprenyl diphosphate + Isopentenyl diphosphate -> all-trans-Heptaprenyl diphosphate + Diphosphate  (cytosol)
   Genes: WP_001047341.1 or EC970003_RS05495

16. all-trans-Heptaprenyltransferase (HETT), EC 2.5.1.90
   all-trans-Heptaprenyl diphosphate + Isopentenyl diphosphate -> all-trans-Octaprenyl diphosphate + Diphosphate  (cytosol)
   Genes: EC970003_RS05495 or WP_001047341.1

17. prenyl transferase (PREN), EC 2.5.1.30
   Farnesyl diphosphate + 4 Isopentenyl diphosphate -> all-trans-Heptaprenyl diphosphate + 4 Diphosphate  (cytosol)

18. isopentenyl-diphosphateNAD(P)+ oxidoreductase (IPDPS2), EC 1.17.1.2
   1-hydroxy-2-methyl-2-(E)-butenyl 4-diphosphate + H+ + NADPH -> H2O + Isopentenyl diphosphate + NADP+  (cytosol)
   Genes: EC970003_RS22680 or WP_001166395.1

19. S-prenyl-L-cysteine:oxygen oxidoreductase (PCYSOR)
   H2O + O2 + Prenyl-L-cysteine -> L-cysteine + Hydrogen peroxide + Prenal  (cytosol)
   Genes: WP_001301936.1

20. solanesyl-diphosphate:4-hydroxybenzoate nonaprenyltransferase (SDPNPT)
   4-hydroxybenzoate + all-trans-Nonaprenyl diphosphate; solanesyl diphosphate <-> Nonaprenyl-4-hydroxybenzoate + Diphosphate  (cytosol)
   Genes: EC970003_RS01130